Porphyrin metabolism - Enterobacter hormaechei subsp. xiangfangensis 34399
KEGG pathway eclx00860
Organism: Enterobacter hormaechei subsp. xiangfangensis 34399 (Prokaryotes > Bacteria > Enterobacteria > Enterobacter)
Derived from the reference map by orthology, which does not show that the pathway is active here.
Class: Metabolism > Metabolism of cofactors and vitamins

[Heme biosynthesis, plants and bacteria, glutamate => heme (module M00121, complete in this genome)]
1) L-Glutamate => L-Glutamyl-tRNA(Glu). tRNA(Glu) + L-Glutamate + ATP <=> L-Glutamyl-tRNA(Glu) + Diphosphate + AMP (R05578, EC 6.1.1.17). Catalysed by glutamyl-tRNA synthetase: gltX (LI66_15730).
2) L-Glutamyl-tRNA(Glu) => (S)-4-Amino-5-oxopentanoate. L-Glutamyl-tRNA(Glu) + NADPH + H+ <=> (S)-4-Amino-5-oxopentanoate + tRNA(Glu) + NADP+ (R04109, EC 1.2.1.70). Catalysed by glutamyl-tRNA reductase: hemA (LI66_12570).
3) (S)-4-Amino-5-oxopentanoate => 5-Aminolevulinate. 5-Aminolevulinate <=> (S)-4-Amino-5-oxopentanoate (R02272, EC 5.4.3.8). Catalysed by glutamate-1-semialdehyde 2,1-aminomutase: LI66_04005.
4) 5-Aminolevulinate => Porphobilinogen. 2 5-Aminolevulinate <=> Porphobilinogen + 2 H2O (R00036, EC 4.2.1.24). Catalysed by porphobilinogen synthase: LI66_04535.
5) Porphobilinogen => Hydroxymethylbilane. 4 Porphobilinogen + H2O <=> Hydroxymethylbilane + 4 Ammonia (R00084, EC 2.5.1.61). Catalysed by hydroxymethylbilane synthase: hemC (LI66_00920).
6) Hydroxymethylbilane => Uroporphyrinogen III. Hydroxymethylbilane <=> Uroporphyrinogen III + H2O (R03165, EC 4.2.1.75). Catalysed by uroporphyrinogen-III synthase: hemD (LI66_00915).
7) Uroporphyrinogen III => Coproporphyrinogen III. Uroporphyrinogen III <=> Coproporphyrinogen III + 4 CO2 (R03197, EC 4.1.1.37). Catalysed by uroporphyrinogen decarboxylase: hemE (LI66_01335).
8) Coproporphyrinogen III => Protoporphyrinogen IX. Coproporphyrinogen III + Oxygen <=> Protoporphyrinogen IX + 2 CO2 + 2 H2O (R03220, EC 1.3.3.3). Catalysed by coproporphyrinogen III oxidase: LI66_15870. Alternatively: Coproporphyrinogen III + 2 S-Adenosyl-L-methionine <=> Protoporphyrinogen IX + 2 CO2 + 2 L-Methionine + 2 5'-Deoxyadenosine (R06895, EC 1.3.98.3). Catalysed by oxygen-independent coproporphyrinogen III oxidase: LI66_22570.
9) Protoporphyrinogen IX => Protoporphyrin. Protoporphyrinogen IX + 3 Quinone <=> Protoporphyrin + 3 Hydroquinone (R09489, EC 1.3.5.3). Catalysed by menaquinone-dependent protoporphyrinogen oxidase: hemG (LI66_21780).
10) Protoporphyrin => Heme. Protoporphyrin + Fe2+ <=> Heme + 2 H+ (R00310, EC 4.98.1.1). Catalysed by protoporphyrin/coproporphyrin ferrochelatase: LI66_05165.

[Siroheme biosynthesis, glutamyl-tRNA => siroheme (module M00846, complete in this genome)]
1) L-Glutamyl-tRNA(Glu) => (S)-4-Amino-5-oxopentanoate. Reaction R04109 (hemA), as in step 2 of module M00121.
2) (S)-4-Amino-5-oxopentanoate => 5-Aminolevulinate. Reaction R02272 (LI66_04005), as in step 3 of module M00121.
3) 5-Aminolevulinate => Porphobilinogen. Reaction R00036 (LI66_04535), as in step 4 of module M00121.
4) Porphobilinogen => Hydroxymethylbilane. Reaction R00084 (hemC), as in step 5 of module M00121.
5) Hydroxymethylbilane => Uroporphyrinogen III. Reaction R03165 (hemD), as in step 6 of module M00121.
6) Uroporphyrinogen III => Precorrin 2. 2 S-Adenosyl-L-methionine + Uroporphyrinogen III <=> 2 S-Adenosyl-L-homocysteine + Precorrin 2 (R03194, EC 2.1.1.107). Catalysed by uroporphyrin-III C-methyltransferase / precorrin-2 dehydrogenase / sirohydrochlorin ferrochelatase: LI66_17870, cysG (LI66_20870); uroporphyrin-III C-methyltransferase: LI66_00910.
7) Precorrin 2 => Sirohydrochlorin. Precorrin 2 + NAD+ <=> Sirohydrochlorin + NADH + H+ (R03947, EC 1.3.1.76). Catalysed by uroporphyrin-III C-methyltransferase / precorrin-2 dehydrogenase / sirohydrochlorin ferrochelatase: LI66_17870, cysG.
8) Sirohydrochlorin => Siroheme. Siroheme + 2 H+ <=> Fe2+ + Sirohydrochlorin (R02864, EC 4.99.1.4). Catalysed by uroporphyrin-III C-methyltransferase / precorrin-2 dehydrogenase / sirohydrochlorin ferrochelatase: LI66_17870, cysG.

[Further reactions]
Hydrogenobyrinate a,c diamide => Cob(II)yrinate a,c diamide. Hydrogenobyrinate a,c diamide + Cobalt ion + ATP + H2O <=> Cob(II)yrinate a,c diamide + Orthophosphate + ADP + H+ (R05227, EC 6.6.1.2). Catalysed by cobaltochelatase CobS: LI66_23790.
Cob(II)yrinate a,c diamide => Adenosyl cobyrinate a,c diamide. 2 ATP + 2 Cob(II)yrinate a,c diamide + [Reduced NADPH---hemoprotein reductase] <=> 2 Triphosphate + 2 Adenosyl cobyrinate a,c diamide + [Oxidized NADPH---hemoprotein reductase] (R12184, EC 2.5.1.17). Catalysed by cob(I)alamin adenosyltransferase: LI66_12240.
Coproporphyrin III => Fe-coproporphyrin III. Fe-coproporphyrin III + 2 H+ <=> Coproporphyrin III + Fe2+ (R11329, EC 4.99.1.9). Catalysed by protoporphyrin/coproporphyrin ferrochelatase: LI66_05165.
Cob(I)yrinate a,c diamide => Adenosyl cobyrinate a,c diamide. Cob(I)yrinate a,c diamide + ATP <=> Adenosyl cobyrinate a,c diamide + Triphosphate (R05220, EC 2.5.1.17). Catalysed by cob(I)alamin adenosyltransferase: LI66_12240.
Uroporphyrinogen I => Coproporphyrinogen I. Uroporphyrinogen I <=> Coproporphyrinogen I + 4 CO2 (R04972, EC 4.1.1.37). Catalysed by uroporphyrinogen decarboxylase: hemE.
Fe2+ => Fe3+. Oxygen + 4 Fe2+ + 4 H+ <=> 4 Fe3+ + 2 H2O (R00078, EC 1.16.3.1). Catalysed by bacterioferritin: LI66_20670.
Heme => Heme O. Heme + H2O + trans,trans-Farnesyl diphosphate <=> Heme O + Diphosphate (R07411, EC 2.5.1.141). Catalysed by heme o synthase: LI66_04865.
Cob(I)alamin => Cobamide coenzyme. ATP + Cob(I)alamin <=> Triphosphate + Cobamide coenzyme (R01492, EC 2.5.1.17). Catalysed by cob(I)alamin adenosyltransferase: LI66_12240.
Cobinamide => Adenosyl cobinamide. ATP + Cobinamide <=> Triphosphate + Adenosyl cobinamide (R07268, EC 2.5.1.17). Catalysed by cob(I)alamin adenosyltransferase: LI66_12240.

[Modules complete in this genome]
Heme biosynthesis, plants and bacteria, glutamate => heme (M00121)
Siroheme biosynthesis, glutamyl-tRNA => siroheme (M00846)
